One subsystem of 1328.24 (emmamglass/Bacterial_Pathogens_GENRE_Database), a genome-scale metabolic model of Streptococcus anginosus: 10 reactions and 20 genes.
The model file names no subsystems; reactions are grouped by the subsystem or pathway that their identifiers have in BiGG, VMH, KEGG or MetaCyc, so a group may be only a fragment of its pathway.
The model names genes by KEGG entries, such as dat:HRM2_08670. These are probably homologs, not this organism's own genes.

reaction | equation | compartment | EC | gene rule | PMID
Protein-N(pai)-phosphohistidine:sugar N(pai)-phosphotransferase | D-Mannitol + Protein N-pros-phosphohistidine <=> Protein histidine + 1-O-phosphonato-D-mannitol | cytosol | 2.7.1.69 | dat:HRM2_08670 | -
Protein-N(pai)-phosphohistidine:sugar N(pai)-phosphotransferase | beta-D-Mannose + Protein N-pros-phosphohistidine <=> D-mannose-6-phosphate + Protein histidine | cytosol | 2.7.1.69 | cnt:JT31_09015 or sanc:SANR_0313 or ssb:SSUBM407_0391 or lzh:D1B17_12095 or sans:DK43_08930 or sans:DK43_09765 or sans:DK43_08670 or sans:DK43_09770 or sang:SAIN_0070 or sang:SAIN_0274 | -
D-mannose-6-phosphate aldose-ketose-isomerase | D-mannose-6-phosphate <=> 6-O-phosphonato-beta-D-fructofuranose | cytosol | 5.3.1.8 | sans:DK43_02290 | -
ATP:D-fructose 6-phosphotransferase | D-Fructose + ATP <=> 6-O-phosphonato-beta-D-fructofuranose + ADP + H+ | cytosol | 2.7.1.1, 2.7.1.4 | sans:DK43_02240 | -
Protein-N(pai)-phosphohistidine:sugar N(pai)-phosphotransferase | D-Fructose + Protein N-pros-phosphohistidine <=> D-fructose-1-phosphate + Protein histidine | cytosol | 2.7.1.69 | sans:DK43_04255 or ssa:SSA_0222 | -
Fructose-1-Phosphate Kinase | ATP + D-fructose-1-phosphate <=> ADP + H+ + D-fructose-1,6-bisphosphate | cytosol | 2.7.1.56 | sans:DK43_04250 | -
D-Fructose 1-phosphate D-glyceraldehyde-3-phosphate-lyase | D-fructose-1-phosphate <=> Glycerone-phosphate + D-Glyceraldehyde | cytosol | 4.1.2.13 | sang:SAIN_0315 | -
ATP:D-glyceraldehyde 3-phosphotransferase | D-Glyceraldehyde + ATP <=> ADP + H+ + Glyceraldehyde3-phosphate | cytosol | 2.7.1.28 | llc:LACR_0250 | -
D-Allose-6-Phosphate Aldose-Ketose-Isomerase | D-Allose 6-phosphate <=> Allulose 6-phosphate | cytosol | 5.3.1.- | xhy:FZ025_07835 | -
Mannose-1-Phosphate Guanylyltransferase | D-Mannose1-phosphate + GTP => PPi + GDP-mannose | cytosol | 2.7.7.13 | ful:C4N20_04100 | -

Subsystem: Fructose and mannose metabolism